guanosine deoxyribonucleotides de novo biosynthesis II in an organism or community that the file does not name
Subsystem of Rectum.out.p_ctg.gfa.seq.fa.len.circular.fa.179 (ParkinsonLab/ChickenGIT_modeling), a genome-scale metabolic model of an organism or community that the file does not name. It holds 4 reactions and 2 genes.

- H+ + ATP + Formate -> H2O + CO2 + dATP in the cytosol. Anaerobic Adenosine desoxribonucleotide-triphosphate reductase (EC 1.1.98.6), encoded by Rectum_out_p_ctg_gfa_seq_fa_len_circular_1378710_1380257 or Rectum_out_p_ctg_gfa_seq_fa_len_circular_1524990_1527155.
- H+ + Formate + CTP -> H2O + CO2 + dCTP in the cytosol. Anaerobic Cytosine desoxribonucleotide-triphosphate reductase (EC 1.1.98.6), encoded by Rectum_out_p_ctg_gfa_seq_fa_len_circular_1378710_1380257 or Rectum_out_p_ctg_gfa_seq_fa_len_circular_1524990_1527155.
- H+ + Formate + GTP -> H2O + CO2 + dGTP in the cytosol. Anaerobic Guanine desoxribonucleotide-triphosphate reductase (EC 1.1.98.6), encoded by Rectum_out_p_ctg_gfa_seq_fa_len_circular_1378710_1380257 or Rectum_out_p_ctg_gfa_seq_fa_len_circular_1524990_1527155.
- H+ + Formate + UTP -> H2O + CO2 + dUTP in the cytosol. Anaerobic Uridine desoxribonucleotide-triphosphate reductase (EC 1.1.98.6), encoded by Rectum_out_p_ctg_gfa_seq_fa_len_circular_1378710_1380257 or Rectum_out_p_ctg_gfa_seq_fa_len_circular_1524990_1527155.